One subsystem of bin.57 (ParkinsonLab/Chicken_microbiome), a genome-scale metabolic model of an organism or community that the file does not name: 52 reactions and 4 genes.

- H2O + Chitobiose => 2 N-Acetyl-D-glucosamine in the cytosol. chitobiose N-acetylglucosaminohydrolase (EC 3.2.1.52, 3.2.1.29, 3.2.1.30), encoded by k141_691421_2686_1235.
- H2O + Galactosylglycerol => Glycerol + Galactose in the cytosol. Galactosylglycerol galactohydrolase (EC 3.2.1.22), encoded by k141_135594_9679_7925 or k141_721545_478_2139.
- H2O + Galactinol => Galactose + L-Inositol in the cytosol. 3-O-alpha-D-Galactosyl-1D-myo-inositol galactohydrolase (EC 3.2.1.22), encoded by k141_135594_9679_7925 or k141_721545_478_2139.
- H2O + Epimelibiose => Galactose + D-Mannose in the cytosol. Epimelibiose galactohydrolase (EC 3.2.1.22), encoded by k141_135594_9679_7925 or k141_721545_478_2139.
- H2O + Lactose-6-phosphate => Phosphate + LACT in the cytosol. glycosyl hydrolase family 35 protein (EC 3.2.1.23), encoded by k141_840560_4994_2136.
- H2O + LACT => D-Glucose + Galactose in the cytosol. Lactose galactohydrolase (EC 3.2.1.108), encoded by k141_840560_4994_2136.
- H2O + LACT => Galactose + ALPHA-D-GLUCOSE in the cytosol. Lactose galactohydrolase (EC 3.2.1.108), encoded by k141_840560_4994_2136.
- H2O + Melibiitol => Galactose + Sorbitol in the cytosol. Melibiitol galactohydrolase (EC 3.2.1.22), encoded by k141_135594_9679_7925 or k141_721545_478_2139.
- H2O + Stachyose => Galactose + Melitose in the cytosol. a-galactosidase (stachyose) (EC 3.2.1.22), encoded by k141_135594_9679_7925 or k141_721545_478_2139.
- H2O + Melitose => Sucrose + Galactose in the cytosol. Raffinose galactohydrolase (EC 3.2.1.22), encoded by k141_135594_9679_7925 or k141_721545_478_2139.
- H2O + Melitose => Sucrose + beta D-Galactose in the cytosol. Raffinose galactohydrolase (EC 3.2.1.22), encoded by k141_135594_9679_7925 or k141_721545_478_2139.
- H2O + Melitose => Sucrose + alpha-D-Galactose in the cytosol. Raffinose galactohydrolase (EC 3.2.1.22), encoded by k141_135594_9679_7925 or k141_721545_478_2139.
- H2O + Digalactosylceramide <=> Galactose + Cerebroside in the cytosol. alpha-galactosidase, putative / melibiase, putative / alpha-D-galactoside galactohydrolase, putative (EC 3.2.1.22), encoded by k141_135594_9679_7925 or k141_721545_478_2139.
- H2O + DGDG <=> Galactose + MGDG in the cytosol. alpha-galactosidase, putative / melibiase, putative / alpha-D-galactoside galactohydrolase, putative (EC 3.2.1.22), encoded by k141_135594_9679_7925 or k141_721545_478_2139.
- H2O + GM1 <=> Galactose + GM2 in the cytosol. glycosyl hydrolase family 35 protein (EC 3.2.1.23), encoded by k141_840560_4994_2136.
- H2O + GM2 => N-Acetyl-D-chondrosamine + GM3 in the cytosol. N-Acetyl-D-galactosaminyl-(N-acetylneuraminyl)-D-galactosyl-D- glucosylceramide N-acetylhexosaminohydrolase (EC 3.2.1.52, 3.2.1.29, 3.2.1.30), encoded by k141_691421_2686_1235.
- H2O + GM2 => GM3 + N-Acetyl-beta-D-galactosamine in the cytosol. N-Acetyl-D-galactosaminyl-(N-acetylneuraminyl)-D-galactosyl-D- glucosylceramide N-acetylhexosaminohydrolase (EC 3.2.1.52, 3.2.1.29, 3.2.1.30), encoded by k141_691421_2686_1235.
- H2O + Globoside => N-Acetyl-D-chondrosamine + Trihexosylceramide in the cytosol. Trihexosylceramide N-acetylhexosaminohydrolase (EC 3.2.1.52, 3.2.1.29, 3.2.1.30), encoded by k141_691421_2686_1235.
- H2O + 3-Ketolactose => beta-D-Glucose + 3-Keto-beta-D-galactose in the cytosol. 3-Ketolactose galactohydrolase (EC 3.2.1.23), encoded by k141_840560_4994_2136.
- H2O + GA1 => Galactose + GA2 in the cytosol. Gal-beta1->3GalNAc-beta1->4Gal-beta1->4Glc-beta1->1'Cer galactohydrolase (EC 3.2.1.23), encoded by k141_840560_4994_2136.
- H2O + GA2 => LacCer + N-Acetyl-D-chondrosamine in the cytosol. beta-D-Galactosyl-1,4-beta-D-glucosylceramide N-acetylhexosaminohydrolase (EC 3.2.1.52, 3.2.1.29, 3.2.1.30), encoded by k141_691421_2686_1235.
- H2O + LacCer => beta D-Galactose + Glucocerebroside in the cytosol. beta-D-Galactosyl-1,4-beta-D-glucosylceramide galactohydrolase (EC 3.2.1.23), encoded by k141_840560_4994_2136.
- H2O + LacCer => Galactose + Glucocerebroside in the cytosol. beta-D-Galactosyl-1,4-beta-D-glucosylceramide galactohydrolase (EC 3.2.1.23), encoded by k141_840560_4994_2136.
- H2O + LacCer => Glucocerebroside + alpha-D-Galactose in the cytosol. R06099 (EC 3.2.1.23), encoded by k141_840560_4994_2136.
- H2O + GA2 => LacCer + N-Acetyl-beta-D-galactosamine in the cytosol. beta-D-Galactosyl-1,4-beta-D-glucosylceramide N-acetylhexosaminohydrolase (EC 3.2.1.52, 3.2.1.29, 3.2.1.30), encoded by k141_691421_2686_1235.
- H2O + Manninotriose => Galactose + Melibiose in the cytosol. rxn03838 (EC 3.2.1.22), encoded by k141_135594_9679_7925 or k141_721545_478_2139.
- H2O + Melibiose => D-Glucose + Galactose in the cytosol. melibiose galactohydrolase (EC 3.2.1.22), encoded by k141_135594_9679_7925 or k141_721545_478_2139.
- H2O + Melibiose => beta-D-Glucose + alpha-D-Galactose in the cytosol. alpha-D-galactosidase (EC 3.2.1.22), encoded by k141_135594_9679_7925 or k141_721545_478_2139.
- H2O + Melibiose => ALPHA-D-GLUCOSE + alpha-D-Galactose in the cytosol. melibiose galactohydrolase (EC 3.2.1.22), encoded by k141_135594_9679_7925 or k141_721545_478_2139.
- H2O + Digalactosylceramide => Galactose + Cerebroside in the cytosol. Digalactosylceramide galactohydrolase (EC 3.2.1.22), encoded by k141_135594_9679_7925 or k141_721545_478_2139.
- H2O + DGDG => Galactose + MGDG in the cytosol. Digalactosyl-diacylglycerol galactohydrolase (EC 3.2.1.22), encoded by k141_135594_9679_7925 or k141_721545_478_2139.
- H2O + GM1 => Galactose + GM2 in the cytosol. D-Galactosyl-N-acetyl-D-galactosaminyl-(N-acetylneuraminyl)-D- galactosyl-D-glucosylceramide galactohydrolase (EC 3.2.1.23), encoded by k141_840560_4994_2136.
- H2O + Chitobiose => 2 N-Acetyl-beta-D-glucosamine in the cytosol. chitobiose N-acetylglucosaminohydrolase (EC 3.2.1.52, 3.2.1.29, 3.2.1.30), encoded by k141_691421_2686_1235.
- H2O + Galactosylglycerol => Glycerol + beta D-Galactose in the cytosol. Galactosylglycerol galactohydrolase (EC 3.2.1.22), encoded by k141_135594_9679_7925 or k141_721545_478_2139.
- H2O + Galactosylglycerol => Glycerol + alpha-D-Galactose in the cytosol. Galactosylglycerol galactohydrolase (EC 3.2.1.22), encoded by k141_135594_9679_7925 or k141_721545_478_2139.
- H2O + Galactinol => L-Inositol + beta D-Galactose in the cytosol. 1-alpha-D-Galactosyl-myo-inositol galactohydrolase (EC 3.2.1.22), encoded by k141_135594_9679_7925 or k141_721545_478_2139.
- H2O + Galactinol => L-Inositol + alpha-D-Galactose in the cytosol. 1-alpha-D-Galactosyl-myo-inositol galactohydrolase (EC 3.2.1.22), encoded by k141_135594_9679_7925 or k141_721545_478_2139.
- H2O + Epimelibiose => alpha-D-Galactose + ALPHA-D-MANNOSE in the cytosol. Epimelibiose galactohydrolase (EC 3.2.1.22), encoded by k141_135594_9679_7925 or k141_721545_478_2139.
- H2O + Melibiitol => Sorbitol + beta D-Galactose in the cytosol. Melibiitol galactohydrolase (EC 3.2.1.22), encoded by k141_135594_9679_7925 or k141_721545_478_2139.
- H2O + Melibiitol => Sorbitol + alpha-D-Galactose in the cytosol. Melibiitol galactohydrolase (EC 3.2.1.22), encoded by k141_135594_9679_7925 or k141_721545_478_2139.
- H2O + Stachyose => Melitose + beta D-Galactose in the cytosol. R03634 (EC 3.2.1.22), encoded by k141_135594_9679_7925 or k141_721545_478_2139.
- H2O + Stachyose => Melitose + alpha-D-Galactose in the cytosol. R03634 (EC 3.2.1.22), encoded by k141_135594_9679_7925 or k141_721545_478_2139.
- H2O + Digalactosylceramide => beta D-Galactose + Cerebroside in the cytosol. Digalactosylceramide galactohydrolase (EC 3.2.1.22), encoded by k141_135594_9679_7925 or k141_721545_478_2139.
- H2O + Digalactosylceramide => Cerebroside + alpha-D-Galactose in the cytosol. Digalactosylceramide galactohydrolase (EC 3.2.1.22), encoded by k141_135594_9679_7925 or k141_721545_478_2139.
- H2O + Globoside => Trihexosylceramide + N-Acetyl-beta-D-galactosamine in the cytosol. Trihexosylceramide N-acetylhexosaminohydrolase (EC 3.2.1.52, 3.2.1.29, 3.2.1.30), encoded by k141_691421_2686_1235.
- H2O + 2,3-Di-O-acyl-1-O-(6-O-alpha-D-galactosyl-beta-D-galactosyl)-D- glycerol => beta D-Galactose + MGDG in the cytosol. Digalactosyl-diacylglycerol galactohydrolase (EC 3.2.1.22), encoded by k141_135594_9679_7925 or k141_721545_478_2139.
- H2O + 2,3-Di-O-acyl-1-O-(6-O-alpha-D-galactosyl-beta-D-galactosyl)-D- glycerol => MGDG + alpha-D-Galactose in the cytosol. Digalactosyl-diacylglycerol galactohydrolase (EC 3.2.1.22), encoded by k141_135594_9679_7925 or k141_721545_478_2139.
- H2O + GM1 => beta D-Galactose + GM2 in the cytosol. D-Galactosyl-N-acetyl-D-galactosaminyl-(N-acetylneuraminyl)-D- galactosyl-D-glucosylceramide galactohydrolase (EC 3.2.1.23), encoded by k141_840560_4994_2136.
- H2O + GM1 => GM2 + alpha-D-Galactose in the cytosol. D-Galactosyl-N-acetyl-D-galactosaminyl-(N-acetylneuraminyl)-D- galactosyl-D-glucosylceramide galactohydrolase (EC 3.2.1.23), encoded by k141_840560_4994_2136.
- H2O + GA1 => beta D-Galactose + GA2 in the cytosol. Gal-beta1->3GalNAc-beta1->4Gal-beta1->4Glc-beta1->1'Cer galactohydrolase (EC 3.2.1.23), encoded by k141_840560_4994_2136.
- H2O + GA1 => GA2 + alpha-D-Galactose in the cytosol. Gal-beta1->3GalNAc-beta1->4Gal-beta1->4Glc-beta1->1'Cer galactohydrolase (EC 3.2.1.23), encoded by k141_840560_4994_2136.
- H2O + Manninotriose => Melibiose + alpha-D-Galactose in the cytosol. R05549 (EC 3.2.1.22), encoded by k141_135594_9679_7925 or k141_721545_478_2139.

Subsystem: Dummy subsystem